One subsystem of AGORA2 Streptococcus agalactiae GB00002, a genome-scale metabolic model of Streptococcus agalactiae GB00002, version 2.01: 19 reactions and 25 genes.

reaction | equation | compartment | EC | gene rule | PMID
1-Pyrroline-4-hydroxy-2-carboxylate aminohydrolase (decyclizing) | 1-Pyrroline-4-hydroxy-2-carboxylate + H2O + H+ <=> 2,5-Dioxopentanoate + Ammonium | cytosol | 3.5.4.22 | SAG0300_RS115420 | -
5-deoxyadenosine nuclosidase | 5-Deoxyadenosine + H2O => 5-deoxyribose + Adenine | cytosol | - | - | -
Adenosylmethionine Decarboxylase | S-Adenosyl-L-methionine + H+ => S-Adenosylmethioninamine + CO2 | cytosol | 4.1.1.50 | - | -
L-Arginine:glycine amidinotransferase | 4-Aminobutanoate + L-arginine <=> 4-Guanidinobutanoate + Ornithine | cytosol | - | SAG0300_RS116640 or fsa or SAG0300_RS112930 | -
ornithine transaminase | 2-Oxoglutarate + Ornithine => L-Glutamate 5-semialdehyde + L-glutamate | cytosol | 2.6.1.13 | - | -
Glutamate-5-semialdehyde dehydrogenase, reversible | L-Glutamate 5-phosphate + H+ + NADPH <=> L-Glutamate 5-semialdehyde + NADP+ + phosphate | cytosol | 1.2.1.41 | 1154891.3.1334.peg | -
glutamate 5-kinase | ATP + L-glutamate => ADP + L-Glutamate 5-phosphate | cytosol | 2.7.2.11 | 1154891.3.1333.peg | -
Arginine deiminase | L-arginine + H2O => L-citrulline + Ammonium | cytosol | 3.5.3.6 | (WP_000194841.1 or SAG0300_RS117245) or (WP_000194841.1 or SAG0300_RS117245) | -
Carbamate kinase | ATP + CO2 + Ammonium <=> ADP + Carbamoyl phosphate + 2 H+ | cytosol | 2.7.2.2 | SAG0300_RS117430 or WP_000237849.1 or arcC or SAG0300_RS117230 | -
N-acetylornithine carbamoyltransferase | N(2)-acetyl-L-ornithine + Carbamoyl phosphate => N-Acetyl-L-citrulline + phosphate | cytosol | 2.1.3.9 | WP_001203828.1 or WP_000141871.1 or SAG0300_RS113185 | -
Creatinine iminohydrolase | creatinine + H2O + H+ <=> N-Methylhydantoin + Ammonium | cytosol | - | SAG0300_RS115410 | -
L-Erythro-4-Hydroxyglutamate:2-Oxoglutarate Aminotransferase | 2-Oxoglutarate + erythro-4-hydroxy-L-glutamate(1-) => 4-hydroxy-2-oxoglutarate(2-) + L-glutamate | cytosol | 2.6.1.1 | SAG0300_RS118225 or QOR44_RS02875 | -
2-dehydro-3-deoxy-phosphogluconate aldolase | 4-hydroxy-2-oxoglutarate(2-) <=> glyoxylate + Pyruvate | cytosol | 4.1.2.14 | ((SAG0300_RS115645 or SAG0300_RS112375) and (SAG0300_RS112375 or SAG0300_RS115645)) or (SAG0300_RS112375 or SAG0300_RS115645) | -
gamma-glutamyl-gamma aminobutyric acid dehydrogenase | gamma-glutamyl-gamma-butyraldehyde + H2O + NADP+ <=> gamma-glutamyl-gamma aminobutyric acid + 2 H+ + NADPH | cytosol | 1.2.1.- | SAG0300_RS114010 or WP_000542452.1 | -
Gamma-glutamyl-gamma aminobutyric acid dehydrogenase, NAD | gamma-glutamyl-gamma-butyraldehyde + H2O + NAD+ <=> gamma-glutamyl-gamma aminobutyric acid + 2 H+ + NADH | cytosol | 1.2.1.- | WP_000542452.1 or SAG0300_RS114010 | -
methylthioadenosine nucleosidase | 5-Methylthioadenosine + H2O => 5-Methylthio-D-ribose + Adenine | cytosol | 3.2.2.16 | SAG0300_RS110645 and SAG0300_RS110645 | -
L-ProlineNADP+ 5-oxidoreductase | NADP+ + L-proline <=> 1-Pyrroline-5-carboxylate + 2 H+ + NADPH | cytosol | 1.5.1.2 | SAG0300_RS112785 or proC | -
L-ProlineNAD+ 5-Oxidoreductase | NAD+ + L-proline => 1-Pyrroline-5-carboxylate + 2 H+ + NADH | cytosol | 1.5.1.2, 1.5.99.8 | SAG0300_RS112785 or proC | -
Succinylarginine dihydrolase | 2 H2O + 2 H+ + N2-Succinyl-L-arginine => CO2 + 2 Ammonium + N2-Succinyl-L-ornithine | cytosol | 2.6.1.69 | WP_000194841.1 or SAG0300_RS117245 | -

Subsystem: Arginine and proline metabolism